A KEGG organism pathway
Organism: Sphingopyxis sp. USTB-05 (Prokaryotes > Bacteria > Alphaproteobacteria > Sphingopyxis)
The steps and any description are KEGG's general ones. This genome's genes are matched to them by orthology.
Only part of this genome's gene assignments is listed here.

Reactions:
  Apo-[acyl-carrier protein] => Acyl-carrier protein. CoA + Apo-[acyl-carrier protein] <=> Adenosine 3',5'-bisphosphate + Acyl-carrier protein (R01625, EC 2.7.8.7). Catalysed by holo-[acyl-carrier protein] synthase: acpS (KEC45_05730).

The pathway described above: Mycolic acid biosynthesis - Sphingopyxis sp. USTB-05
KEGG pathway spus00074
Class: Metabolism > Lipid metabolism
